odd iso-branched-chain fatty acid biosynthesis in an organism or community that the file does not name
Subsystem of 382_genome (pavan-kumar-s/community_modelling), a genome-scale metabolic model of an organism or community that the file does not name. It holds 71 reactions and 17 genes.

reaction | equation | compartment | EC | gene rule | PMID
L-Leucine:2-oxoglutarate aminotransferase | 2-Oxoglutarate + L-Leucine <-> L-Glutamate + 4MOP | cytosol | 2.6.1.42 | NODE_1_2511953_2512837 | -
L-Valine:2-oxoglutarate aminotransferase | 2-Oxoglutarate + L-Valine <-> L-Glutamate + 3-Methyl-2-oxobutanoate | cytosol | 2.6.1.42 | NODE_1_2511953_2512837 | -
L-Isoleucine:2-oxoglutarate aminotransferase | 2-Oxoglutarate + L-Isoleucine <-> L-Glutamate + 3MOP | cytosol | 2.6.1.42 | NODE_1_2511953_2512837 | -
(S)-3-methyl-2-oxopentanoate:NAD+ 2-oxidoreductase (CoA-methylbutanoylating) | NAD + CoA + 3MOP -> CO2 + NADH + 2-Methylbutyryl-CoA | cytosol | 1.2.1.25 | NODE_1_4004054_4005241 and (NODE_1_3418450_3419823 or NODE_1_2861236_2862651) | -
3-methyl-2-oxobutanoate:NAD+ oxidoreductase (CoA-mehtylpropanoylating) | NAD + CoA + 3-Methyl-2-oxobutanoate -> CO2 + NADH + Isobutyryl-CoA | cytosol | 1.2.1.25 | NODE_1_4004054_4005241 and (NODE_1_3418450_3419823 or NODE_1_2861236_2862651) | -
4-methyl-2-oxopentanoate:NAD+ oxidoreductase (CoA-mehtylpropanoylating) | NAD + CoA + 4MOP -> CO2 + NADH + Isovaleryl-CoA | cytosol | 1.2.1.25 | NODE_1_4004054_4005241 and (NODE_1_3418450_3419823 or NODE_1_2861236_2862651) | -
Dodecanoyl-[acyl-carrier protein]:malonyl-CoA C-acyltransferase(decarboxylating, oxoacyl- and enoyl-reducing) | H+ + NADH + (2E)-Dodecenoyl-[acp] -> NAD + Dodecanoyl-ACP | cytosol | 2.3.1.86 | NODE_1_369356_367674 or NODE_1_1658384_1660060 or NODE_1_271583_273154 or NODE_1_3325084_3323534 or NODE_2_508170_507394 | -
dodecanoyl-[acyl-carrier-protein]:malonyl-[acyl-carrier-protein] C-acyltransferase (decarboxylating) | H+ + Dodecanoyl-ACP + Malonyl-acyl-carrierprotein- -> CO2 + 3-oxotetradecanoyl-acp + ACP | cytosol | 2.3.1.180 | NODE_1_369356_367674 or NODE_1_1658384_1660060 or NODE_1_271583_273154 or NODE_1_3325084_3323534 or NODE_1_985295_984135 or NODE_2_256903_257853 or NODE_2_260083_261321 | -
(3R)-3-Hydroxytetradecanoyl-[acyl-carrier-protein]:NADP+ oxidoreductase | NADP + HMA <-> H+ + NADPH + 3-oxotetradecanoyl-acp | cytosol | 2.3.1.86 | NODE_1_369356_367674 or NODE_1_1658384_1660060 or NODE_1_271583_273154 or NODE_1_3325084_3323534 or NODE_2_258814_259545 | -
Dodecanoyl-[acyl-carrier-protein] hydrolase | H2O + Dodecanoyl-ACP -> H+ + ACP + ddca | cytosol | 3.1.2.14 | NODE_1_3811173_3810550 or NODE_1_3801730_3799229 | -
(3R)-3-Hydroxybutanoyl-[acyl-carrier-protein] hydro-lyase | (R)-3-Hydroxybutanoyl-[acyl-carrier protein] -> H2O + But-2-enoyl-[acyl-carrier protein] | cytosol | 4.2.1.59, 4.2.1.58, 4.2.1.60, 4.2.1.61 | NODE_1_3491531_3491971 or NODE_2_102143_101628 | -
Butyryl-[acyl-carrier protein]:malonyl-CoA C-acyltransferase(decarboxylating, oxoacyl- and enoyl-reducing) | H+ + NADH + But-2-enoyl-[acyl-carrier protein] -> NAD + Butyryl-ACP | cytosol | 2.3.1.86 | NODE_1_369356_367674 or NODE_1_1658384_1660060 or NODE_1_271583_273154 or NODE_1_3325084_3323534 or NODE_2_508170_507394 | -
butyryl-[acyl-carrier protein]:malonyl-[acyl-carrier-protein] C-acyltransferase (decarboxylating) | H+ + Butyryl-ACP + Malonyl-acyl-carrierprotein- -> CO2 + 3-Oxohexanoyl-[acp] + ACP | cytosol | 2.3.1.180 | NODE_1_369356_367674 or NODE_1_1658384_1660060 or NODE_1_271583_273154 or NODE_1_3325084_3323534 or NODE_1_985295_984135 or NODE_2_256903_257853 or NODE_2_260083_261321 | -
(3R)-3-Hydroxyhexanoyl-[acyl-carrier-protein]:NADP+ oxidoreductase | NADP + D-3-Hydroxyhexanoyl-[acp] <-> H+ + NADPH + 3-Oxohexanoyl-[acp] | cytosol | 2.3.1.86 | NODE_1_369356_367674 or NODE_1_1658384_1660060 or NODE_1_271583_273154 or NODE_1_3325084_3323534 or NODE_2_258814_259545 | -
Butyryl-[acyl-carrier protein]:malonyl-CoA C-acyltransferase(decarboxylating, oxoacyl- and enoyl-reducing and thioester-hydrolysing) | H+ + NADPH + But-2-enoyl-[acyl-carrier protein] -> NADP + Butyryl-ACP | cytosol | 1.3.1.39, 1.3.1.10 | NODE_2_508170_507394 | -
3-hydroxyacyl-[acyl-carrier-protein] dehydratase (n-C4:0) | (R)-3-Hydroxyacyl-[acyl-carrier protein] <-> H2O + But-2-enoyl-[acyl-carrier protein] | cytosol | 4.2.1.59, 4.2.1.58, 4.2.1.60, 4.2.1.61 | NODE_1_3491531_3491971 or NODE_2_102143_101628 | -
(3R)-3-Hydroxybutanoyl-[acyl-carrier-protein] hydro-lyase | D-3-Hydroxyhexanoyl-[acp] <-> H2O + (2E)-Hexenoyl-[acp] | cytosol | 2.3.1.86 | NODE_1_369356_367674 or NODE_1_1658384_1660060 or NODE_1_271583_273154 or NODE_1_3325084_3323534 or NODE_1_3491531_3491971 or NODE_2_102143_101628 | -
Hexanoyl-[acyl-carrier protein]:malonyl-CoA C-acyltransferase(decarboxylating, oxoacyl- and enoyl-reducing) | H+ + NADH + (2E)-Hexenoyl-[acp] -> NAD + Hexanoyl-ACP | cytosol | 2.3.1.86 | NODE_1_369356_367674 or NODE_1_1658384_1660060 or NODE_1_271583_273154 or NODE_1_3325084_3323534 or NODE_2_508170_507394 | -
hexanoyl-[acyl-carrier protein]:malonyl-[acyl-carrier-protein] C-acyltransferase (decarboxylating) | H+ + Hexanoyl-ACP + Malonyl-acyl-carrierprotein- -> CO2 + 3-oxooctanoyl-acp + ACP | cytosol | 2.3.1.180 | NODE_1_369356_367674 or NODE_1_1658384_1660060 or NODE_1_271583_273154 or NODE_1_3325084_3323534 or NODE_1_985295_984135 or NODE_2_256903_257853 or NODE_2_260083_261321 | -
(3R)-3-Hydroxyoctanoyl-[acyl-carrier-protein]:NADP+ oxidoreductase | NADP + (R)-3-Hydroxyoctanoyl-[acyl-carrier protein] <-> H+ + NADPH + 3-oxooctanoyl-acp | cytosol | 2.3.1.86 | NODE_1_369356_367674 or NODE_1_1658384_1660060 or NODE_1_271583_273154 or NODE_1_3325084_3323534 or NODE_2_258814_259545 | -
Hexanoyl-[acyl-carrier protein]:oxoacyl- and enoyl-reducing and thioester-hydrolysing) | H+ + NADPH + (2E)-Hexenoyl-[acp] -> NADP + Hexanoyl-ACP | cytosol | 2.3.1.86, 2.3.1.85 | NODE_1_369356_367674 or NODE_1_1658384_1660060 or NODE_1_271583_273154 or NODE_1_3325084_3323534 or NODE_2_508170_507394 | -
(3R)-3-Hydroxypalmitoyl-[acyl-carrier-protein] hydro-lyase | R-3-hydroxypalmitoyl-acyl-carrierprotein- <-> H2O + (2E)-Hexadecenoyl-[acp] | cytosol | 2.3.1.86 | NODE_1_369356_367674 or NODE_1_1658384_1660060 or NODE_1_271583_273154 or NODE_1_3325084_3323534 or NODE_1_3491531_3491971 or NODE_2_102143_101628 | -
Hexadecanoyl-[acyl-carrier protein]:malonyl-CoA C-acyltransferase(decarboxylating, oxoacyl- and enoyl-reducing) | H+ + NADH + (2E)-Hexadecenoyl-[acp] -> NAD + hexadecanoyl-acp | cytosol | 2.3.1.86 | NODE_1_369356_367674 or NODE_1_1658384_1660060 or NODE_1_271583_273154 or NODE_1_3325084_3323534 or NODE_2_508170_507394 | -
Hexadecanoyl-[acyl-carrier protein:malonyl-CoA C-acyltransferase(decarboxylating, oxoacyl- and enoyl-reducing and thioester-hydrolysing) | H+ + NADPH + (2E)-Hexadecenoyl-[acp] -> NADP + hexadecanoyl-acp | cytosol | 2.3.1.86, 2.3.1.85 | NODE_1_369356_367674 or NODE_1_1658384_1660060 or NODE_1_271583_273154 or NODE_1_3325084_3323534 or NODE_2_508170_507394 | -
trans hexadecenoyl-[acp] reductase | H+ + NADH + (2E)-Hexadecenoyl-[acp] -> NAD + Palmitoyl-ACP | cytosol | 1.3.1.9 | NODE_2_508170_507394 | -
trans hexadecenoyl-[acp] reductase (NADPH, B-specific) | H+ + NADPH + (2E)-Hexadecenoyl-[acp] <-> NADP + Palmitoyl-ACP | cytosol | 1.3.1.10, 1.3.1.104, 1.3.1.39 | NODE_2_508170_507394 | -
(3R)-3-Hydroxybutanoyl-[acyl-carrier-protein] hydro-lyase | (R)-3-Hydroxyoctanoyl-[acyl-carrier protein] -> H2O + (2E)-Octenoyl-[acp] | cytosol | 2.3.1.86 | NODE_1_369356_367674 or NODE_1_1658384_1660060 or NODE_1_271583_273154 or NODE_1_3325084_3323534 or NODE_1_3491531_3491971 or NODE_2_102143_101628 | -
Octanoyl-[acyl-carrier protein]:malonyl-CoA C-acyltransferase(decarboxylating, oxoacyl- and enoyl-reducing) | H+ + NADH + (2E)-Octenoyl-[acp] -> NAD + Octanoyl-ACP | cytosol | 2.3.1.86 | NODE_1_369356_367674 or NODE_1_1658384_1660060 or NODE_1_271583_273154 or NODE_1_3325084_3323534 or NODE_2_508170_507394 | -
Octanoyl-[acyl-carrier protein]:malonyl-[acyl-carrier-protein] C-acyltransferase (decarboxylating) | H+ + Octanoyl-ACP + Malonyl-acyl-carrierprotein- -> CO2 + 3-oxodecanoyl-acp + ACP | cytosol | 2.3.1.180 | NODE_1_369356_367674 or NODE_1_1658384_1660060 or NODE_1_271583_273154 or NODE_1_3325084_3323534 or NODE_1_985295_984135 or NODE_2_256903_257853 or NODE_2_260083_261321 | -
(3R)-3-Hydroxydecanoyl-[acyl-carrier-protein]:NADP+ oxidoreductase | H+ + NADPH + 3-oxodecanoyl-acp -> NADP + (R)-3-Hydroxydecanoyl-[acyl-carrier protein] | cytosol | 2.3.1.86 | NODE_1_369356_367674 or NODE_1_1658384_1660060 or NODE_1_271583_273154 or NODE_1_3325084_3323534 or NODE_2_258814_259545 | -
(3R)-3-Hydroxybutanoyl-[acyl-carrier-protein] hydro-lyase | (R)-3-Hydroxydecanoyl-[acyl-carrier protein] <-> H2O + (2E)-Decenoyl-[acp] | cytosol | 2.3.1.86 | NODE_1_369356_367674 or NODE_1_1658384_1660060 or NODE_1_271583_273154 or NODE_1_3325084_3323534 or NODE_1_3491531_3491971 or NODE_2_102143_101628 | -
Decanoyl-[acyl-carrier protein]:malonyl-CoA C-acyltransferase(decarboxylating, oxoacyl- and enoyl-reducing) | H+ + NADH + (2E)-Decenoyl-[acp] -> NAD + Decanoyl-ACP | cytosol | 2.3.1.86 | NODE_1_369356_367674 or NODE_1_1658384_1660060 or NODE_1_271583_273154 or NODE_1_3325084_3323534 or NODE_2_508170_507394 | -
Decanoyl-[acyl-carrier protein]:malonyl-[acyl-carrier-protein] C-acyltransferase (decarboxylating) | H+ + Decanoyl-ACP + Malonyl-acyl-carrierprotein- -> CO2 + 3-oxododecanoyl-acp + ACP | cytosol | 2.3.1.180 | NODE_1_369356_367674 or NODE_1_1658384_1660060 or NODE_1_271583_273154 or NODE_1_3325084_3323534 or NODE_1_985295_984135 or NODE_2_256903_257853 or NODE_2_260083_261321 | -
(3R)-3-Hydroxydodecanoyl-[acyl-carrier-protein]:NADP+ oxidoreductase | NADP + D-3-Hydroxydodecanoyl-[acp] <-> H+ + NADPH + 3-oxododecanoyl-acp | cytosol | 2.3.1.86 | NODE_1_369356_367674 or NODE_1_1658384_1660060 or NODE_1_271583_273154 or NODE_1_3325084_3323534 or NODE_2_258814_259545 | -
fatty-acyl-ACP hydrolase | H2O + Decanoyl-ACP -> H+ + ACP + Decanoate | cytosol | 3.1.2.14 | NODE_1_3811173_3810550 | -
Decanoyl-[acyl-carrier protein]:malonyl-CoA C-acyltransferase(decarboxylating, oxoacyl- and enoyl-reducing and thioester-hydrolysing) | H+ + NADPH + (2E)-Decenoyl-[acp] -> NADP + Decanoyl-ACP | cytosol | 2.3.1.86, 2.3.1.85 | NODE_1_369356_367674 or NODE_1_1658384_1660060 or NODE_1_271583_273154 or NODE_1_3325084_3323534 or NODE_2_508170_507394 | -
fatty-acyl-ACP hydrolase | H2O + Octanoyl-ACP -> H+ + ACP + octanoate | cytosol | 3.1.2.14 | NODE_1_3811173_3810550 | -
Octanoyl-[acyl-carrier protein]:malonyl-CoA C-acyltransferase(decarboxylating, oxoacyl- and enoyl-reducing and thioester-hydrolysing) | H+ + NADPH + (2E)-Octenoyl-[acp] -> NADP + Octanoyl-ACP | cytosol | 2.3.1.86, 2.3.1.85 | NODE_1_369356_367674 or NODE_1_1658384_1660060 or NODE_1_271583_273154 or NODE_1_3325084_3323534 or NODE_2_508170_507394 | -
(3R)-3-Hydroxypalmitoyl-[acyl-carrier-protein] hydro-lyase | HMA <-> H2O + (2E)-Tetradecenoyl-[acp] | cytosol | 2.3.1.86 | NODE_1_369356_367674 or NODE_1_1658384_1660060 or NODE_1_271583_273154 or NODE_1_3325084_3323534 or NODE_1_3491531_3491971 or NODE_2_102143_101628 | -
Tetradecanoyl-[acyl-carrier protein]:malonyl-CoA C-acyltransferase(decarboxylating, oxoacyl- and enoyl-reducing) | H+ + NADH + (2E)-Tetradecenoyl-[acp] -> NAD + Myristoyl-ACP | cytosol | 2.3.1.86 | NODE_1_369356_367674 or NODE_1_1658384_1660060 or NODE_1_271583_273154 or NODE_1_3325084_3323534 or NODE_2_508170_507394 | -
Tetradecanoyl-[acyl-carrier protein]:malonyl-[acyl-carrier-protein] C-acyltransferase (decarboxylating) | H+ + Myristoyl-ACP + Malonyl-acyl-carrierprotein- -> CO2 + 3-oxohexadecanoyl-acp + ACP | cytosol | 2.3.1.180 | NODE_1_369356_367674 or NODE_1_1658384_1660060 or NODE_1_271583_273154 or NODE_1_3325084_3323534 or NODE_1_985295_984135 or NODE_2_256903_257853 or NODE_2_260083_261321 | -
(3R)-3-Hydroxypalmitoyl-[acyl-carrier-protein]:NADP+ oxidoreductase | NADP + R-3-hydroxypalmitoyl-acyl-carrierprotein- <-> H+ + NADPH + 3-oxohexadecanoyl-acp | cytosol | 2.3.1.86 | NODE_1_369356_367674 or NODE_1_1658384_1660060 or NODE_1_271583_273154 or NODE_1_3325084_3323534 or NODE_2_258814_259545 | -
fatty-acyl-ACP hydrolase | H2O + Myristoyl-ACP -> H+ + ACP + Myristic acid | cytosol | 3.1.2.14 | NODE_1_3811173_3810550 | -
Tetradecanoyl-[acyl-carrier protein]:malonyl-CoA C-acyltransferase(decarboxylating, oxoacyl- and enoyl-reducing and thioester-hydrolysing) | H+ + NADPH + (2E)-Tetradecenoyl-[acp] -> NADP + Myristoyl-ACP | cytosol | 2.3.1.86, 2.3.1.85 | NODE_1_369356_367674 or NODE_1_1658384_1660060 or NODE_1_271583_273154 or NODE_1_3325084_3323534 or NODE_2_508170_507394 | -
(3R)-3-Hydroxybutanoyl-[acyl-carrier protein]:NADP+ oxidoreductase | NADP + (R)-3-Hydroxybutanoyl-[acyl-carrier protein] <-> H+ + NADPH + Acetoacetyl-ACP | cytosol | 2.3.1.86 | NODE_1_369356_367674 or NODE_1_1658384_1660060 or NODE_1_271583_273154 or NODE_1_3325084_3323534 or NODE_2_258814_259545 | -
Acyl-[acyl-carrier-protein]:malonyl-[acyl-carrier-protein] C-acyltransferase (decarboxylating) | H+ + Malonyl-acyl-carrierprotein- + Acetyl-ACP -> CO2 + Acetoacetyl-ACP + ACP | cytosol | 2.3.1.180 | NODE_1_369356_367674 or NODE_1_1658384_1660060 or NODE_1_271583_273154 or NODE_1_3325084_3323534 or NODE_1_985295_984135 or NODE_2_256903_257853 or NODE_2_260083_261321 | -
Dodecanoyl-[acyl-carrier protein]: malonyl-CoA C-acyltransferase(decarboxylating, oxoacyl- and enoyl-reducing and thioester-hydrolysing) | H+ + NADPH + (2E)-Dodecenoyl-[acp] -> NADP + Dodecanoyl-ACP | cytosol | 2.3.1.86, 2.3.1.85 | NODE_1_369356_367674 or NODE_1_1658384_1660060 or NODE_1_271583_273154 or NODE_1_3325084_3323534 or NODE_2_508170_507394 | -
acyl-[acyl-carrier-protein]:NAD+ oxidoreductase | H+ + NADH + trans-2,3-Dehydroacyl-[acyl-carrier protein] -> NAD + Acyl-[acyl-carrier protein] | cytosol | 1.3.1.9 | NODE_2_508170_507394 | -
Acyl-[acyl-carrier protein]:NADP+ oxidoreductase (A-specific) | H+ + NADPH + trans-2,3-Dehydroacyl-[acyl-carrier protein] -> NADP + Acyl-[acyl-carrier protein] | cytosol | 1.3.1.10, 1.3.1.104, 1.3.1.39 | NODE_2_508170_507394 | -
(3R)-3-Hydroxypalmitoyl-[acyl-carrier protein] hydro-lyase | R-3-hydroxypalmitoyl-acyl-carrierprotein- <-> H2O + 2-Hexadecenoyl-[acyl-carrier protein] | cytosol | 4.2.1.59, 4.2.1.58, 4.2.1.60, 4.2.1.61 | NODE_1_3491531_3491971 or NODE_2_102143_101628 | -
rxn07579 | H+ + NADH + (2E)-Octadecenoyl-[acp] -> NAD + Stearoyl-[acyl-carrier protein] | cytosol | 1.3.1.9 | NODE_2_508170_507394 | -
RXN-9548 | H2O + Stearoyl-[acyl-carrier protein] -> H+ + ACP + ocdca | cytosol | 3.1.2.14 | NODE_1_3811173_3810550 | -
3-oxoacyl-[acyl-carrier-protein] reductase (n-C12:1) | H+ + NADPH + 3-oxo-cis-dodec-5-enoyl-[acyl-carrier protein] <-> NADP + (R)-3-hydroxy-cis-dodec-5-enoyl-[acyl-carrier protein] | cytosol | 1.1.1.100 | NODE_2_258814_259545 | -
3-hydroxyacyl-[acyl-carrier-protein] dehydratase (n-C12:1) | (R)-3-hydroxy-cis-dodec-5-enoyl-[acyl-carrier protein] -> H2O + trans-3-cis-5-dodecenoyl-[acyl-carrier protein] | cytosol | 4.2.1.59, 4.2.1.58, 4.2.1.60, 4.2.1.61 | NODE_1_3491531_3491971 or NODE_2_102143_101628 | -
enoyl-[acyl-carrier-protein] reductase (NADH) (n-C12:1) | H+ + NADH + trans-3-cis-5-dodecenoyl-[acyl-carrier protein] <-> NAD + cis-dodec-5-enoyl-[acyl-carrier protein] | cytosol | 1.3.1.9 | NODE_2_508170_507394 | -
enoyl-[acyl-carrier-protein] reductase (NADPH) (n-C12:1) | H+ + NADPH + trans-3-cis-5-dodecenoyl-[acyl-carrier protein] <-> NADP + cis-dodec-5-enoyl-[acyl-carrier protein] | cytosol | 1.3.1.39, 1.3.1.10 | NODE_2_508170_507394 | -
3-oxoacyl-[acyl-carrier-protein] reductase (n-C14:1) | H+ + NADPH + 3-oxo-cis-myristol-7-eoyl-[acyl-carrier protein] <-> NADP + (R)-3-hydroxy-cis-myristol-7-eoyl-[acyl-carrier protein] | cytosol | 1.1.1.100 | NODE_2_258814_259545 | -
3-hydroxyacyl-[acyl-carrier-protein] dehydratase (n-C14:1) | (R)-3-hydroxy-cis-myristol-7-eoyl-[acyl-carrier protein] -> H2O + trans-3-cis-7-myristoleoyl-[acyl-carrier protein] | cytosol | 4.2.1.59, 4.2.1.58, 4.2.1.60, 4.2.1.61 | NODE_1_3491531_3491971 or NODE_2_102143_101628 | -
enoyl-[acyl-carrier-protein] reductase (NADH) (n-C14:1) | H+ + NADH + trans-3-cis-7-myristoleoyl-[acyl-carrier protein] <-> NAD + Tetradecenoyl-ACP | cytosol | 1.3.1.9 | NODE_2_508170_507394 | -
enoyl-[acyl-carrier-protein] reductase (NADPH) (n-C14:1) | H+ + NADPH + trans-3-cis-7-myristoleoyl-[acyl-carrier protein] <-> NADP + Tetradecenoyl-ACP | cytosol | 1.3.1.39, 1.3.1.10 | NODE_2_508170_507394 | -
3-oxoacyl-[acyl-carrier-protein] reductase (n-C16:1) | H+ + NADPH + 3-oxo-cis-palm-9-eoyl-[acyl-carrier protein] <-> NADP + (R)-3-hydroxy-cis-palm-9-eoyl-[acyl-carrier protein] | cytosol | 1.1.1.100 | NODE_2_258814_259545 | -
3-hydroxyacyl-[acyl-carrier-protein] dehydratase (n-C16:1) | (R)-3-hydroxy-cis-palm-9-eoyl-[acyl-carrier protein] -> H2O + trans-3-cis-9-palmitoleoyl-[acyl-carrier protein] | cytosol | 4.2.1.59, 4.2.1.58, 4.2.1.60, 4.2.1.61 | NODE_1_3491531_3491971 or NODE_2_102143_101628 | -
enoyl-[acyl-carrier-protein] reductase (NADH) (n-C16:1) | H+ + NADH + trans-3-cis-9-palmitoleoyl-[acyl-carrier protein] <-> NAD + Hexadecenoyl-ACP | cytosol | 1.3.1.9 | NODE_2_508170_507394 | -
enoyl-[acyl-carrier-protein] reductase (NADPH) (n-C16:1) | H+ + NADPH + trans-3-cis-9-palmitoleoyl-[acyl-carrier protein] <-> NADP + Hexadecenoyl-ACP | cytosol | 1.3.1.39, 1.3.1.10 | NODE_2_508170_507394 | -
3-oxoacyl-[acyl-carrier-protein] reductase (n-C18:0) | H+ + NADPH + 3-Oxooctadecanoyl-[acyl-carrier protein] <-> NADP + R-3-Hydroxyoctadecanoyl-acyl-carrierprotein- | cytosol | 1.1.1.100 | NODE_2_258814_259545 | -
3-hydroxyacyl-[acyl-carrier-protein] dehydratase (n-C18:0) | R-3-Hydroxyoctadecanoyl-acyl-carrierprotein- -> H2O + trans-octadec-2-enoyl-[acyl-carrier protein] | cytosol | 4.2.1.59, 4.2.1.58, 4.2.1.60, 4.2.1.61 | NODE_1_3491531_3491971 or NODE_2_102143_101628 | -
3-oxoacyl-[acyl-carrier-protein] reductase (n-C18:1) | H+ + NADPH + 3-oxo-cis-vacc-11-enoyl-[acyl-carrier protein] <-> NADP + (R)-3-hydroxy-cis-vacc-11-enoyl-[acyl-carrier protein] | cytosol | 1.1.1.100 | NODE_2_258814_259545 | -
3-hydroxyacyl-[acyl-carrier-protein] dehydratase (n-C18:1) | (R)-3-hydroxy-cis-vacc-11-enoyl-[acyl-carrier protein] -> H2O + trans-3-cis-11-vacceoyl-[acyl-carrier protein] | cytosol | 4.2.1.59, 4.2.1.58, 4.2.1.60, 4.2.1.61 | NODE_1_3491531_3491971 or NODE_2_102143_101628 | -
enoyl-[acyl-carrier-protein] reductase (NADH) (n-C18:1) | H+ + NADH + trans-3-cis-11-vacceoyl-[acyl-carrier protein] <-> NAD + Octadecenoyl-ACP | cytosol | 1.3.1.9 | NODE_2_508170_507394 | -
enoyl-[acyl-carrier-protein] reductase (NADPH) (n-C18:1) | H+ + NADPH + trans-3-cis-11-vacceoyl-[acyl-carrier protein] <-> NADP + Octadecenoyl-ACP | cytosol | 1.3.1.39, 1.3.1.10 | NODE_2_508170_507394 | -
fatty-acyl-ACP hydrolase | H2O + Octadecanoyl-ACP -> H+ + ACP + ocdca | cytosol | 3.1.2.14 | NODE_1_3811173_3810550 | -

Genes: NODE_1_2511953_2512837, NODE_1_4004054_4005241, NODE_1_3418450_3419823, NODE_1_2861236_2862651, NODE_1_369356_367674, NODE_1_1658384_1660060, NODE_1_271583_273154, NODE_1_3325084_3323534, NODE_2_508170_507394, NODE_1_3491531_3491971, NODE_2_102143_101628, NODE_2_258814_259545, NODE_1_985295_984135, NODE_2_256903_257853, NODE_2_260083_261321, NODE_1_3811173_3810550, NODE_1_3801730_3799229